KBase model GCF_000724605.1: Alanine, aspartate and glutamate metabolism
Organism: Actinotignum schaalii
10 reactions and 12 genes.
The model file names no subsystems; reactions are grouped by the subsystem or pathway that their identifiers have in BiGG, VMH, KEGG or MetaCyc, so a group may be only a fragment of its pathway.

- H2O + NAD + 4-Oxobutanoate <-> NADH + Succinate + 2 H+ in the cytosol. Succinate-semialdehyde:NAD+ oxidoreductase (EC 1.2.1.16, 1.2.1.24), encoded by FB03_RS03870 and FB03_RS03460 and FB03_RS04635. KEGG R00713.
- H2O + NAD + L-Alanine <-> NADH + NH3 + Pyruvate + H+ in the cytosol. L-Alanine:NAD+ oxidoreductase (deaminating) (EC 1.4.1.1), encoded by ald [FB03_RS03540]. KEGG R00396.
- ATP + L-Aspartate + Citrulline <-> PPi + AMP + 2 H+ + L-Argininosuccinate in the cytosol. L-Citrulline:L-aspartate ligase (AMP-forming) (EC 6.3.4.5), encoded by FB03_RS01625. KEGG R01954.
- L-Argininosuccinate <-> L-Arginine + Fumarate in the cytosol. 2-(Nomega-L-arginino)succinate arginine-lyase (fumarate-forming) (EC 4.3.2.1), encoded by argH [FB03_RS01640]. KEGG R01086.
- ATP + NH3 + L-Aspartate -> PPi + AMP + 2 H+ + L-Asparagine in the cytosol. L-Aspartate:ammonia ligase (AMP-forming) (EC 6.3.1.1, 6.3.5.4), no gene assigned. KEGG R00483.
- L-Glutamine + D-fructose-6-phosphate <-> L-Glutamate + D-Glucosamine phosphate in the cytosol. L-glutamine:D-fructose-6-phosphate isomerase (deaminating) (EC 2.6.1.16), encoded by glmS [FB03_RS03580]. KEGG R00768.
- ATP + NH3 + L-Glutamate -> ADP + Phosphate + L-Glutamine + H+ in the cytosol. L-Glutamate:ammonia ligase (ADP-forming) (EC 6.3.1.2), encoded by FB03_RS01270 and glnA [FB03_RS01280]. KEGG R00253.
- H2O + L-Glutamine -> NH3 + L-Glutamate in the cytosol. L-Glutamine amidohydrolase (EC 3.5.1.2, 3.5.1.38, 6.3.5.4), encoded by FB03_RS03545. KEGG R00256.
- H2O + NADP + L-Glutamate <-> NADPH + NH3 + 2-Oxoglutarate + H+ in the cytosol. L-Glutamate:NADP+ oxidoreductase (deaminating) (EC 1.4.1.3, 1.4.1.4), encoded by gdhA [FB03_RS05725]. KEGG R00248.
- 2-Oxoglutarate + L-Aspartate <-> L-Glutamate + Oxaloacetate in the cytosol. L-Aspartate:2-oxoglutarate aminotransferase (EC 2.6.1.1), encoded by FB03_RS03960. KEGG R00355.

Genes: argH, glmS, FB03_RS03870, FB03_RS03460, FB03_RS04635, FB03_RS01270, glnA, FB03_RS03545, gdhA, ald, FB03_RS03960, FB03_RS01625